# Thiamine metabolism - Corynebacterium diphtheriae C7 (beta)
KEGG pathway cds00730
Organism: Corynebacterium diphtheriae C7 (beta) (Prokaryotes > Bacteria > Actinomycetota > Corynebacterium)
Genes are placed on KEGG's reference pathway by orthology. The organism may not use every step.
Class: Metabolism > Metabolism of cofactors and vitamins

[Thiamine biosynthesis, prokaryotes, AIR (+ DXP/glycine) => TMP/TPP (module M00895, partly present)]
1) Sulfur-carrier protein => Adenylyl-[sulfur-carrier protein]. Reaction R07459. No gene is listed for this step.
2) Adenylyl-[sulfur-carrier protein] => Thiocarboxy-[sulfur-carrier protein]. Reaction R07461. No gene is listed for this step.
3) New starting compound: Glycine => Iminoglycine. Glycine + Oxygen <=> Iminoglycine + Hydrogen peroxide (R07463, EC 1.4.3.19). Catalysed by glycine oxidase: thiO (CDC7B_0029).
4) 1-Deoxy-D-xylulose 5-phosphate + Iminoglycine + Thiocarboxy-[sulfur-carrier protein] => 2-[(2R,5Z)-2-Carboxy-4-methylthiazol-5(2H)-ylidene]ethyl phosphate. 1-Deoxy-D-xylulose 5-phosphate + Iminoglycine + Thiocarboxy-[sulfur-carrier protein] <=> 2-[(2R,5Z)-2-Carboxy-4-methylthiazol-5(2H)-ylidene]ethyl phosphate + Sulfur-carrier protein + 2 H2O (R10247, EC 2.8.1.10). Catalysed by thiazole synthase: thiG (CDC7B_0031).
5) 2-[(2R,5Z)-2-Carboxy-4-methylthiazol-5(2H)-ylidene]ethyl phosphate => 2-(2-Carboxy-4-methylthiazol-5-yl)ethyl phosphate. Reaction R09977. No gene is listed for this step.
6) New starting compound: Aminoimidazole ribotide => 4-Amino-2-methyl-5-(phosphooxymethyl)pyrimidine. Aminoimidazole ribotide + S-Adenosyl-L-methionine <=> 4-Amino-2-methyl-5-(phosphooxymethyl)pyrimidine + 5'-Deoxyadenosine + L-Methionine + Formate + CO (R03472, EC 4.1.99.17). Catalysed by phosphomethylpyrimidine synthase: thiC (CDC7B_0027).
7) 4-Amino-2-methyl-5-(phosphooxymethyl)pyrimidine => 4-Amino-5-hydroxymethyl-2-methylpyrimidine diphosphate. ATP + 4-Amino-2-methyl-5-(phosphooxymethyl)pyrimidine <=> ADP + 4-Amino-5-hydroxymethyl-2-methylpyrimidine diphosphate (R04509, EC 2.7.4.7). Catalysed by hydroxymethylpyrimidine/phosphomethylpyrimidine kinase: thiD (CDC7B_0033).
8) 4-Amino-5-hydroxymethyl-2-methylpyrimidine diphosphate + 2-(2-Carboxy-4-methylthiazol-5-yl)ethyl phosphate => Thiamin monophosphate. 4-Amino-5-hydroxymethyl-2-methylpyrimidine diphosphate + 2-(2-Carboxy-4-methylthiazol-5-yl)ethyl phosphate <=> Thiamin monophosphate + Diphosphate + CO2 (R10712, EC 2.5.1.3). Catalysed by thiamine-phosphate pyrophosphorylase: thiE (CDC7B_0028).
9) Thiamin monophosphate => Thiamin diphosphate. ATP + Thiamin monophosphate <=> ADP + Thiamin diphosphate (R00617, EC 2.7.4.16). Catalysed by thiamine-monophosphate kinase: thiL (CDC7B_1055).

[Thiamine salvage pathway, HMP/HET => TMP (module M00899, partly present)]
1) 5-(2-Hydroxyethyl)-4-methylthiazole => 4-Methyl-5-(2-phosphooxyethyl)thiazole. Reaction R04448. No gene is listed for this step.
2) New starting compound: 4-Amino-5-hydroxymethyl-2-methylpyrimidine => 4-Amino-2-methyl-5-(phosphooxymethyl)pyrimidine. ATP + 4-Amino-5-hydroxymethyl-2-methylpyrimidine <=> ADP + 4-Amino-2-methyl-5-(phosphooxymethyl)pyrimidine (R03471, EC 2.7.1.49). Catalysed by hydroxymethylpyrimidine/phosphomethylpyrimidine kinase: thiD.
3) 4-Amino-2-methyl-5-(phosphooxymethyl)pyrimidine => 4-Amino-5-hydroxymethyl-2-methylpyrimidine diphosphate. Reaction R04509 (thiD), as in step 7 of module M00895.
4) 4-Amino-5-hydroxymethyl-2-methylpyrimidine diphosphate + 4-Methyl-5-(2-phosphooxyethyl)thiazole => Thiamin monophosphate. 4-Amino-5-hydroxymethyl-2-methylpyrimidine diphosphate + 4-Methyl-5-(2-phosphooxyethyl)thiazole <=> Diphosphate + Thiamin monophosphate (R03223, EC 2.5.1.3). Catalysed by thiamine-phosphate pyrophosphorylase: thiE.

[Further reactions]
* Thiamin monophosphate => Thiamine. Thiamin monophosphate + H2O <=> Thiamine + Orthophosphate (R02135, EC 3.1.3.100). Catalysed by ribosome biogenesis GTPase / thiamine phosphate phosphatase: CDC7B_0659.
* Thiamin diphosphate => Thiamin monophosphate. Thiamin diphosphate + H2O <=> Thiamin monophosphate + Orthophosphate (R00615, EC 3.6.1.-). Catalysed by ribosome biogenesis GTPase / thiamine phosphate phosphatase: CDC7B_0659.
* Thiamin diphosphate => Thiamin triphosphate. Thiamin diphosphate + ADP <=> Thiamin triphosphate + AMP (R11319, EC 2.7.4.3). Catalysed by adenylate kinase: adk (CDC7B_0496).
* D-Glyceraldehyde 3-phosphate + Pyruvate => 1-Deoxy-D-xylulose 5-phosphate. Pyruvate + D-Glyceraldehyde 3-phosphate <=> 1-Deoxy-D-xylulose 5-phosphate + CO2 (R05636, EC 2.2.1.7). Catalysed by 1-deoxy-D-xylulose-5-phosphate synthase: dxs (CDC7B_1401).
* [Enzyme]-cysteine + L-Cysteine => [Enzyme]-S-sulfanylcysteine. [Enzyme]-cysteine + L-Cysteine <=> [Enzyme]-S-sulfanylcysteine + L-Alanine (R07460, EC 2.8.1.7). Catalysed by cysteine desulfurase: iscS (CDC7B_0991).
